Streptomycin biosynthesis in Lacticaseibacillus casei
Subsystem of Lactobacillus casei BD-II (Tjmoutinho/Lactobacillus), a genome-scale metabolic model of Lacticaseibacillus casei. It holds 8 reactions and 13 genes.
The model file names no subsystems; reactions are grouped by the subsystem or pathway that their identifiers have in BiGG, VMH, KEGG or MetaCyc, so a group may be only a fragment of its pathway.

reaction | equation | compartment | EC | gene rule | PMID
dTTP:alpha-D-glucose-1-phosphate thymidylyltransferase | Glucose-1-phosphate + TTP <-> PPi + dTDPglucose | cytosol | 2.7.7.24 | 998820_._3_._peg_._2141 or 998820_._3_._peg_._2186 | -
dTDPglucose 4,6-hydro-lyase | dTDPglucose -> H2O + dTDP-4-oxo-6-deoxy-D-glucose | cytosol | 4.2.1.46 | 998820_._3_._peg_._1218 or 998820_._3_._peg_._2139 or 998820_._3_._peg_._2184 | -
dTDP-4-dehydro-6-deoxy-D-glucose 3,5-epimerase | dTDP-4-oxo-6-deoxy-D-glucose <-> dTDP-4-oxo-L-rhamnose | cytosol | 5.1.3.13 | 998820_._3_._peg_._2140 or 998820_._3_._peg_._2185 | -
dTDP-6-deoxy-L-mannose:NADP+ 4-oxidoreductase | NADP + dTDP-rhamnose <-> NADPH + H+ + dTDP-4-oxo-L-rhamnose | cytosol | 1.1.1.133 | (998820_._3_._peg_._2138 or 998820_._3_._peg_._2183) or (998820_._3_._peg_._2138 or 998820_._3_._peg_._2183) | -
1D-myo-Inositol 3-phosphate phosphohydrolase | H2O + Inositol 3-phosphate -> Phosphate + L-Inositol | cytosol | 3.1.3.25 | 998820_._3_._peg_._1501 | -
myo-Inositol:NAD+ 2-oxidoreductase | NAD + L-Inositol <-> NADH + H+ + 2-Inosose | cytosol | 1.1.1.18 | 998820_._3_._peg_._219 | -
ATP:streptomycin 6-phosphotransferase | ATP + Streptomycin <-> ADP + Streptomycin 6-phosphate | cytosol | 2.7.1.72 | 998820_._3_._peg_._1381 | -
ATP:D-glucose 6-phosphotransferase | ATP + D-Glucose <-> ADP + H+ + D-glucose-6-phosphate | cytosol | 2.7.1.1, 2.7.1.2 | 998820_._3_._peg_._1845 | -

Genes: 998820_._3_._peg_._2140, 998820_._3_._peg_._2185, 998820_._3_._peg_._1218, 998820_._3_._peg_._2139, 998820_._3_._peg_._2184, 998820_._3_._peg_._219, 998820_._3_._peg_._2141, 998820_._3_._peg_._2186, 998820_._3_._peg_._1501, 998820_._3_._peg_._1381, 998820_._3_._peg_._1845, 998820_._3_._peg_._2138, 998820_._3_._peg_._2183